Cardiolipin Biosynthesis CL(16:0/17:0/20:0/25:0) (SMP0223852)

Organism: Homo sapiens
Category: Metabolite Pathway / Metabolic

Summary:
Cardiolipin (CL) is an important component of the inner mitochondrial membrane where it constitutes about 20% of the total lipid composition. It is essential for the optimal function of numerous enzymes that are involved in mitochondrial energy metabolism (Wikipedia). Cardiolipin biosynthesis occurs mainly in the mitochondria, but there also exists an alternative synthesis route for CDP-diacylglycerol that takes place in the endoplasmic reticulum. This second route may supplement this pathway. All membrane-localized enzymes are coloured dark green in the image. First, dihydroxyacetone phosphate (or glycerone phosphate) from glycolysis is used by the cytosolic enzyme glycerol-3-phosphate dehydrogenase [NAD(+)] to synthesize sn-glycerol 3-phosphate. Second, the mitochondrial outer membrane enzyme glycerol-3-phosphate acyltransferase esterifies an acyl-group to the sn-1 position of sn-glycerol 3-phosphate to form 1-acyl-sn-glycerol 3-phosphate (lysophosphatidic acid or LPA). Third, the enzyme 1-acyl-sn-glycerol-3-phosphate acyltransferase converts LPA into phosphatidic acid (PA or 1,2-diacyl-sn-glycerol 3-phosphate) by esterifying an acyl-group to the sn-2 position of the glycerol backbone. PA is then transferred to the inner mitochondrial membrane to continue cardiolipin synthesis. Fourth, magnesium-dependent phosphatidate cytidylyltransferase catalyzes the conversion of PA into CDP-diacylglycerol. Fifth, CDP-diacylglycerol--glycerol-3-phosphate 3-phosphatidyltransferase synthesizes phosphatidylglycerophosphate (PGP). Sixth, phosphatidylglycerophosphatase and protein-tyrosine phosphatase dephosphorylates PGP to form phosphatidylglycerol (PG). Last, cardiolipin synthase catalyzes the synthesis of cardiolipin by transferring a phosphatidyl group from a second CDP-diacylglycerol to PG. It requires a divalent metal cation cofactor.

Reactions among these elements:
1. Dihydroxyacetone phosphate + NADH => Glycerol 3-phosphate + NAD; catalyst: Glycerol-3-phosphate dehydrogenase [NAD(+)], cytoplasmic (GPD1)

Proteins:
Glycerol-3-phosphate dehydrogenase [NAD(+)], cytoplasmic (GPD1, P21695); 1-Acyl-sn-glycerol-3-phosphate acyltransferase epsilon (AGPAT5, Q9NUQ2); Phosphatidate cytidylyltransferase 2 (CDS2, O95674); CDP-diacylglycerol--glycerol-3-phosphate 3-phosphatidyltransferase, mitochondrial (PGS1, Q32NB8); Phosphatidylglycerophosphatase and protein-tyrosine phosphatase 1 (PTPMT1, Q8WUK0); Cardiolipin synthase (CRLS1, Q9UJA2); Glycerol-3-phosphate acyltransferase

Genes in the diagram:
GPAM

Metabolites:
CDP-DG(20:0/25:0); Coenzyme A; Cytidine monophosphate; Cytidine triphosphate; Dihydroxyacetone phosphate; Glycerol 3-phosphate; Heptadecanoyl-CoA; Hydrogen Ion; LysoPA(16:0/0:0); NAD; NADH; PG(16:0/16:0); PGP(16:0/17:0); Phosphate; Pyrophosphate; Water

References:
PMID 16678169, PMID 21173190, PMID 22409430, PMID 16460752, PMID 24549054, PMID 7772607, PMID 14702039, PMID 17974005